One subsystem of KBase model GCF_000010665.1, a genome-scale metabolic model of Solidesulfovibrio magneticus RS-1: 4 reactions and 9 genes.
The model file names no subsystems; reactions are grouped by the subsystem or pathway that their identifiers have in BiGG, VMH, KEGG or MetaCyc, so a group may be only a fragment of its pathway.

- H+ + CoM-S-S-CoB + Dihydromethanophenazine → CoM + HTP + Methanophenazine in the cytosol. Coenzyme B:coenzyme M:methanophenazine oxidoreductase (EC 1.8.98.1), encoded by DMR_RS00760 or DMR_RS00755 or (DMR_RS00765 and DMR_RS02530).
- ATP + D-fructose-6-phosphate ⇌ ADP + H+ + D-fructose-1,6-bisphosphate in the cytosol. ATP:D-fructose-6-phosphate 1-phosphotransferase (EC 2.7.1.11), encoded by DMR_RS16820 and DMR_RS17825.
- H2O + D-fructose-1,6-bisphosphate → Phosphate + D-fructose-6-phosphate in the cytosol. D-Fructose-1,6-bisphosphate 1-phosphohydrolase (EC 3.1.3.11), encoded by DMR_RS09990 or DMR_RS10270.
- D-fructose-1,6-bisphosphate ⇌ Glycerone-phosphate + Glyceraldehyde3-phosphate in the cytosol. D-fructose-1,6-bisphosphate D-glyceraldehyde-3-phosphate-lyase (glycerone-phosphate-forming) (EC 4.1.2.13), encoded by DMR_RS19915.

Subsystem: Methane metabolism